Pathway: Teichoic acid biosynthesis - Enterobacter roggenkampii 35734
KEGG pathway ecls00552
Organism: Enterobacter roggenkampii 35734 (Prokaryotes > Bacteria > Enterobacteria > Enterobacter)
Genes are placed on KEGG's reference pathway by orthology. The organism may not use every step.
Only part of this genome's gene assignments is listed here.
Class: Metabolism > Glycan biosynthesis and metabolism

[Reactions]
* di-trans,poly-cis-Undecaprenyl diphosphate => di-trans,poly-cis-Undecaprenyl phosphate. di-trans,poly-cis-Undecaprenyl diphosphate + H2O <=> di-trans,poly-cis-Undecaprenyl phosphate + Orthophosphate (R05627, EC 3.6.1.27). Catalysed by undecaprenyl-diphosphatase: LI67_020760; undecaprenyl-diphosphatase: LI67_007930.
* D-Alanine + (DAG)1 (Glc)2 (GlcNAc)1 (Gro)2 (*)1 (P)2 => (Ala)1 (DAG)1 (Glc)2 (GlcNAc)1 (Gro)2 (*)1 (P)2. ATP + D-Alanine + G13185 <=> AMP + Diphosphate + G13186 (R12812, EC 6.1.1.13). Catalysed by D-alanine--poly(phosphoribitol) ligase subunit 1: LI67_009020; membrane protein involved in D-alanine export: LI67_009025; D-alanine transfer protein: LI67_009030; D-alanine--poly(phosphoribitol) ligase subunit 2: LI67_009015.
* D-Alanine + (DAG)1 (Gal)2 (Glc)1 (Gro)2 (*)1 (P)2 => (Ala)1 (DAG)1 (Gal)2 (Glc)1 (Gro)2 (*)1 (P)2. ATP + D-Alanine + G13192 <=> AMP + Diphosphate + G13193 (R12904, EC 6.1.1.13). Catalysed by D-alanine--poly(phosphoribitol) ligase subunit 1: LI67_009020; membrane protein involved in D-alanine export: LI67_009025; D-alanine transfer protein: LI67_009030; D-alanine--poly(phosphoribitol) ligase subunit 2: LI67_009015.
* UDP-N-acetyl-D-glucosamine + di-trans,poly-cis-Undecaprenyl phosphate => N-Acetyl-alpha-D-glucosaminyl-diphospho-ditrans,octacis-undecaprenol. UDP-N-acetyl-D-glucosamine + di-trans,poly-cis-Undecaprenyl phosphate <=> N-Acetyl-alpha-D-glucosaminyl-diphospho-ditrans,octacis-undecaprenol + UMP (R12859, EC 2.7.8.33). Catalysed by UDP-GlcNAc:undecaprenyl-phosphate/decaprenyl-phosphate GlcNAc-1-phosphate transferase: LI67_023560.
* D-Alanine + alpha-Glycosylated WTA => (Ala)1 (Glc)1 (GlcNAc)1 (Gro)2 (ManNAc)1 (*)1 (P)2 (PP-Und)1. ATP + D-Alanine + alpha-Glycosylated WTA <=> AMP + Diphosphate + G13180 (R12863, EC 6.1.1.13). Catalysed by D-alanine--poly(phosphoribitol) ligase subunit 1: LI67_009020; membrane protein involved in D-alanine export: LI67_009025; D-alanine transfer protein: LI67_009030; D-alanine--poly(phosphoribitol) ligase subunit 2: LI67_009015.
* D-Alanine + beta-Glycosylated WTA => (Ala)1 (Glc)1 (GlcNAc)1 (Gro)1 (ManNAc)1 (Rib-ol)2 (*)1 (P)3 (PP-Und)1. ATP + D-Alanine + beta-Glycosylated WTA <=> AMP + Diphosphate + G13171 (R12867, EC 6.1.1.13). Catalysed by D-alanine--poly(phosphoribitol) ligase subunit 1: LI67_009020; membrane protein involved in D-alanine export: LI67_009025; D-alanine transfer protein: LI67_009030; D-alanine--poly(phosphoribitol) ligase subunit 2: LI67_009015.
* D-Alanine + alpha-O-GlcNAcylated WTA => (Ala)1 (GlcNAc)2 (Gro)2 (ManNAc)1 (Rib-ol)1 (*)1 (P)3 (PP-Und)1. ATP + D-Alanine + alpha-O-GlcNAcylated WTA <=> AMP + Diphosphate + G13175 (R12871, EC 6.1.1.13). Catalysed by D-alanine--poly(phosphoribitol) ligase subunit 1: LI67_009020; membrane protein involved in D-alanine export: LI67_009025; D-alanine transfer protein: LI67_009030; D-alanine--poly(phosphoribitol) ligase subunit 2: LI67_009015.
* D-Alanine + beta-O-GlcNAcylated WTA => (Ala)1 (GlcNAc)2 (Gro)2 (ManNAc)1 (Rib-ol)1 (*)1 (P)3 (PP-Und)1. ATP + D-Alanine + beta-O-GlcNAcylated WTA <=> AMP + Diphosphate + G13177 (R12873, EC 6.1.1.13). Catalysed by D-alanine--poly(phosphoribitol) ligase subunit 1: LI67_009020; membrane protein involved in D-alanine export: LI67_009025; D-alanine transfer protein: LI67_009030; D-alanine--poly(phosphoribitol) ligase subunit 2: LI67_009015.
* D-Alanine + (GlcNAc)2 (Gro)2 (ManNAc)1 (Rib-ol)1 (*)1 (P)3 (PP-Und)1 => (Ala)1 (GlcNAc)2 (Gro)2 (ManNAc)1 (Rib-ol)1 (*)1 (P)3 (PP-Und)1. ATP + D-Alanine + G13178 <=> AMP + Diphosphate + G13179 (R12875, EC 6.1.1.13). Catalysed by D-alanine--poly(phosphoribitol) ligase subunit 1: LI67_009020; membrane protein involved in D-alanine export: LI67_009025; D-alanine transfer protein: LI67_009030; D-alanine--poly(phosphoribitol) ligase subunit 2: LI67_009015.
